One subsystem of AGORA2 Staphylococcus aureus M0066, a genome-scale metabolic model of Staphylococcus aureus M0066, version 2.01: 18 reactions and 3 genes.

1. Hydrolysis of L-alanyl-L-aspartate, EC 3.4.11.23
   L-alanyl-L-aspartate + Water <-> L-alanine + L-aspartate  (cytosol)
   Genes: SWM_RS16620 or SWM_RS11250 or SWM_RS14735
   MetaNetX MNXR63966

2. Hydrolysis of L-alanyl-L-glutamine, EC 3.4.11.23
   L-alanyl-L-glutamine + Water <-> L-alanine + L-glutamine  (cytosol)
   Genes: SWM_RS16620 or SWM_RS11250 or SWM_RS14735
   MetaNetX MNXR63967

3. Hydrolysis of L-alanyl-L-glutamate, EC 3.4.11.23
   L-alanyl-L-glutamate + Water <-> L-alanine + L-glutamate  (cytosol)
   Genes: SWM_RS16620 or SWM_RS11250 or SWM_RS14735
   MetaNetX MNXR46338

4. Hydrolysis of L-alanylglycine, EC 3.4.11.23
   L-alanylglycine + Water <-> L-alanine + Glycine  (cytosol)
   Genes: SWM_RS16620 or SWM_RS11250 or SWM_RS14735
   MetaNetX MNXR63968

5. Hydrolysis of L-alanyl-L-histidine, EC 3.4.11.23
   L-alanyl-L-histidine + Water <-> L-alanine + L-histidine  (cytosol)
   Genes: SWM_RS16620 or SWM_RS11250 or SWM_RS14735
   MetaNetX MNXR63969

6. Hydrolysis of L-alanyl-L-leucine, EC 3.4.11.23
   L-alanyl-L-leucine + Water <-> L-alanine + L-leucine  (cytosol)
   Genes: SWM_RS16620 or SWM_RS11250 or SWM_RS14735
   MetaNetX MNXR14387

7. Hydrolysis of L-alanyl-L-threonine, EC 3.4.11.23
   L-alanyl-L-threonine + Water <-> L-alanine + L-threonine  (cytosol)
   Genes: SWM_RS16620 or SWM_RS11250 or SWM_RS14735
   MetaNetX MNXR80879

8. Hydrolysis of L-methionyl-L-alanine, EC 3.4.11.23
   Water + L-methionyl-L-alanine <-> L-alanine + L-methionine  (cytosol)
   Genes: SWM_RS16620 or SWM_RS11250 or SWM_RS14735
   MetaNetX MNXR80876

9. Hydrolysis of Glycyl-L-methionine, EC 3.4.11.23
   Glycyl-L-methionine + Water <-> Glycine + L-methionine  (cytosol)
   Genes: SWM_RS16620 or SWM_RS11250 or SWM_RS14735
   MetaNetX MNXR63965

10. Hydrolysis of Glycyl-L-asparagine, EC 3.4.11.23
   Glycyl-L-asparagine + Water <-> L-asparagine + Glycine  (cytosol)
   Genes: SWM_RS16620 or SWM_RS11250 or SWM_RS14735
   MetaNetX MNXR63971

11. Hydrolysis of Glycyl-L-aspartate, EC 3.4.11.23
   Glycyl-L-aspartate + Water <-> L-aspartate + Glycine  (cytosol)
   Genes: SWM_RS16620 or SWM_RS11250 or SWM_RS14735
   MetaNetX MNXR63975

12. Hydrolysis of Glycyl-L-glutamine, EC 3.4.11.23
   Glycyl-L-glutamine + Water <-> L-glutamine + Glycine  (cytosol)
   Genes: SWM_RS16620 or SWM_RS11250 or SWM_RS14735
   MetaNetX MNXR63972

13. Hydrolysis of Glycyl-L-glutamate, EC 3.4.11.23
   Glycyl-L-glutamate + Water <-> L-glutamate + Glycine  (cytosol)
   Genes: SWM_RS16620 or SWM_RS11250 or SWM_RS14735
   MetaNetX MNXR63973

14. Hydrolysis of Glycylleucine, EC 3.4.11.2
   Glycylleucine + Water <-> Glycine + L-leucine  (cytosol)
   Genes: SWM_RS16620 or SWM_RS11250 or SWM_RS14735
   MetaNetX MNXR100349

15. Hydrolysis of Glycylphenylalanine, EC 3.4.11.2
   Glycylphenylalanine + Water <-> Glycine + L-phenylalanine  (cytosol)
   Genes: SWM_RS16620 or SWM_RS11250 or SWM_RS14735
   MetaNetX MNXR100357

16. Hydrolysis of Prolylglycine, EC 3.4.13.18
   Glycylproline + Water <-> Glycine + L-proline  (cytosol)
   Genes: SWM_RS16620 or SWM_RS11250 or SWM_RS14735
   MetaNetX MNXR100360

17. Hydrolysis of Glycyl-L-tyrosine, EC 3.4.11.23
   Glycyl-L-tyrosine + Water <-> Glycine + L-tyrosine  (cytosol)
   Genes: SWM_RS16620 or SWM_RS11250 or SWM_RS14735
   MetaNetX MNXR29607

18. Gly-Cys aminopeptidase
   Gly-Cys + Water -> L-cysteine + Glycine  (cytosol)
   Genes: SWM_RS16620 or SWM_RS11250 or SWM_RS14735
   MetaNetX MNXR29604

Genes: SWM_RS16620, SWM_RS11250, SWM_RS14735

Subsystem: Peptide metabolism